bja00860 in an organism or community that the file does not name
Subsystem of Combined_mass_charge_balanced_model (diCenzo-Lab/011_2023_Soybean_FBA), a genome-scale metabolic model of an organism or community that the file does not name. It holds 8 reactions and 7 genes.
The model file names no subsystems; reactions are grouped by the subsystem or pathway that their identifiers have in BiGG, VMH, KEGG or MetaCyc, so a group may be only a fragment of its pathway.

- Bacteroid_MNXM1 + Bacteroid_MNXM29 + Bacteroid_MNXM92 → Bacteroid_MNXM12 + Bacteroid_MNXM13 + Bacteroid_MNXM405 in the cytosol. Bacteroid_ALASm, encoded by Bacteroid_bll1200.
- 2 Bacteroid_MNXM405 → Bacteroid_MNXM1 + 2 Bacteroid_MNXM2 + Bacteroid_MNXM554 in the cytosol. Bacteroid_PPBNGS, encoded by Bacteroid_blr5037.
- 2 Bacteroid_MNXM1 + Bacteroid_MNXM410 + Bacteroid_MNXM4 → 2 Bacteroid_MNXM13 + 2 Bacteroid_MNXM2 + Bacteroid_MNXM351 in the cytosol. Bacteroid_CPPPGO, encoded by Bacteroid_bll2481.
- Bacteroid_MNXM2 + 4 Bacteroid_MNXM554 → 4 Bacteroid_MNXM15 + Bacteroid_MNXM547 in the cytosol. Bacteroid_HMBS, encoded by Bacteroid_blr2398.
- Bacteroid_MNXM547 → Bacteroid_MNXM2 + Bacteroid_MNXM414 in the cytosol. Bacteroid_UPP3S, encoded by Bacteroid_bll0566.
- 4 Bacteroid_MNXM1 + Bacteroid_MNXM414 → 4 Bacteroid_MNXM13 + Bacteroid_MNXM410 in the cytosol. Bacteroid_UPPDC1, encoded by Bacteroid_bll2399.
- Bacteroid_MNXM351 + 3 Bacteroid_MNXM4 → 3 Bacteroid_MNXM22 + Bacteroid_MNXM346 in the cytosol. Bacteroid_PPPGO, no gene assigned.
- Bacteroid_MNXM111 + Bacteroid_MNXM346 → 2 Bacteroid_MNXM1 + Bacteroid_MNXM249 in the cytosol. Bacteroid_FCLT, encoded by Bacteroid_bll7752.

Genes: Bacteroid_bll1200, Bacteroid_bll2481, Bacteroid_bll7752, Bacteroid_blr2398, Bacteroid_blr5037, Bacteroid_bll0566, Bacteroid_bll2399